One subsystem of Mus musculus (SchroederLabWSU/ecMMU1868-TPS), a genome-scale metabolic model of Mus musculus: 1583 reactions and 54 genes (part 6 of 10).

804. HMR 2709 (reversible)
   Docosenoylcarnitine(11) [cytoplasm] + L-Carnitine [mitochondrion] + 5.36892 prot_Q7TPW6 [cytoplasm] -> Docosenoylcarnitine(11) [mitochondrion] + L-Carnitine [cytoplasm]
   Genes: Slc25a20

805. HMR 2709
   Docosenoylcarnitine(11) [mitochondrion] + L-Carnitine [cytoplasm] + 5.36892 prot_Q7TPW6 [cytoplasm] -> Docosenoylcarnitine(11) [cytoplasm] + L-Carnitine [mitochondrion]
   Genes: Slc25a20

806. HMR 2709 (reversible)
   Docosenoylcarnitine(11) [cytoplasm] + L-Carnitine [mitochondrion] + 0.415778 prot_Q8BL03 [cytoplasm] -> Docosenoylcarnitine(11) [mitochondrion] + L-Carnitine [cytoplasm]
   Genes: Slc25a29

807. HMR 2709
   Docosenoylcarnitine(11) [mitochondrion] + L-Carnitine [cytoplasm] + 0.415778 prot_Q8BL03 [cytoplasm] -> Docosenoylcarnitine(11) [cytoplasm] + L-Carnitine [mitochondrion]
   Genes: Slc25a29

808. Carnitine O-Acetyltransferase
   11Z-Docosenoyl Coenzyme A [mitochondrion] + L-Carnitine [mitochondrion] + 0.195369 prot_H7BX88 [cytoplasm] -> Docosenoylcarnitine(11) [mitochondrion] + Coenzyme A [mitochondrion]
   Genes: Crat

809. Carnitine O-Acetyltransferase (reversible)
   Docosenoylcarnitine(11) [mitochondrion] + Coenzyme A [mitochondrion] + 0.195369 prot_H7BX88 [cytoplasm] -> 11Z-Docosenoyl Coenzyme A [mitochondrion] + L-Carnitine [mitochondrion]
   Genes: Crat

810. Carnitine O-Acetyltransferase
   11Z-Docosenoyl Coenzyme A [mitochondrion] + L-Carnitine [mitochondrion] + 0.0132414 prot_A2A8E7 [cytoplasm] -> Docosenoylcarnitine(11) [mitochondrion] + Coenzyme A [mitochondrion]
   Genes: Cpt2

811. Carnitine O-Acetyltransferase (reversible)
   Docosenoylcarnitine(11) [mitochondrion] + Coenzyme A [mitochondrion] + 0.0132414 prot_A2A8E7 [cytoplasm] -> 11Z-Docosenoyl Coenzyme A [mitochondrion] + L-Carnitine [mitochondrion]
   Genes: Cpt2

812. HMR 2712 (reversible)
   Octadecatrienoylcarnitine [cytoplasm] + L-Carnitine [mitochondrion] + 2.85263 prot_Q8VCA0 [cytoplasm] -> Octadecatrienoylcarnitine [mitochondrion] + L-Carnitine [cytoplasm]
   Genes: Slc22a19

813. HMR 2712
   Octadecatrienoylcarnitine [mitochondrion] + L-Carnitine [cytoplasm] + 2.85263 prot_Q8VCA0 [cytoplasm] -> Octadecatrienoylcarnitine [cytoplasm] + L-Carnitine [mitochondrion]
   Genes: Slc22a19

814. HMR 2712 (reversible)
   Octadecatrienoylcarnitine [cytoplasm] + L-Carnitine [mitochondrion] + 1.28095 prot_Q9Z306 [cytoplasm] -> Octadecatrienoylcarnitine [mitochondrion] + L-Carnitine [cytoplasm]
   Genes: Slc22a4

815. HMR 2712
   Octadecatrienoylcarnitine [mitochondrion] + L-Carnitine [cytoplasm] + 1.28095 prot_Q9Z306 [cytoplasm] -> Octadecatrienoylcarnitine [cytoplasm] + L-Carnitine [mitochondrion]
   Genes: Slc22a4

816. HMR 2712 (reversible)
   Octadecatrienoylcarnitine [cytoplasm] + L-Carnitine [mitochondrion] + 0.941039 prot_Q810T7 [cytoplasm] -> Octadecatrienoylcarnitine [mitochondrion] + L-Carnitine [cytoplasm]
   Genes: Slc22a30

817. HMR 2712
   Octadecatrienoylcarnitine [mitochondrion] + L-Carnitine [cytoplasm] + 0.941039 prot_Q810T7 [cytoplasm] -> Octadecatrienoylcarnitine [cytoplasm] + L-Carnitine [mitochondrion]
   Genes: Slc22a30

818. HMR 2712 (reversible)
   Octadecatrienoylcarnitine [cytoplasm] + L-Carnitine [mitochondrion] + 6.86923 prot_Q8VDE6 [cytoplasm] -> Octadecatrienoylcarnitine [mitochondrion] + L-Carnitine [cytoplasm]
   Genes: Slc22a26

819. HMR 2712
   Octadecatrienoylcarnitine [mitochondrion] + L-Carnitine [cytoplasm] + 6.86923 prot_Q8VDE6 [cytoplasm] -> Octadecatrienoylcarnitine [cytoplasm] + L-Carnitine [mitochondrion]
   Genes: Slc22a26

820. HMR 2712 (reversible)
   Octadecatrienoylcarnitine [cytoplasm] + L-Carnitine [mitochondrion] + 0.419407 prot_Q8BWE8 [cytoplasm] -> Octadecatrienoylcarnitine [mitochondrion] + L-Carnitine [cytoplasm]
   Genes: Slc22a28

821. HMR 2712
   Octadecatrienoylcarnitine [mitochondrion] + L-Carnitine [cytoplasm] + 0.419407 prot_Q8BWE8 [cytoplasm] -> Octadecatrienoylcarnitine [cytoplasm] + L-Carnitine [mitochondrion]
   Genes: Slc22a28

822. HMR 2712 (reversible)
   Octadecatrienoylcarnitine [cytoplasm] + L-Carnitine [mitochondrion] + 1.16925 prot_Q76M72 [cytoplasm] -> Octadecatrienoylcarnitine [mitochondrion] + L-Carnitine [cytoplasm]
   Genes: Slc22a27

823. HMR 2712
   Octadecatrienoylcarnitine [mitochondrion] + L-Carnitine [cytoplasm] + 1.16925 prot_Q76M72 [cytoplasm] -> Octadecatrienoylcarnitine [cytoplasm] + L-Carnitine [mitochondrion]
   Genes: Slc22a27

824. HMR 2712 (reversible)
   Octadecatrienoylcarnitine [cytoplasm] + L-Carnitine [mitochondrion] + 0.50063 prot_A0JNU1 [cytoplasm] -> Octadecatrienoylcarnitine [mitochondrion] + L-Carnitine [cytoplasm]
   Genes: Slc22a29

825. HMR 2712
   Octadecatrienoylcarnitine [mitochondrion] + L-Carnitine [cytoplasm] + 0.50063 prot_A0JNU1 [cytoplasm] -> Octadecatrienoylcarnitine [cytoplasm] + L-Carnitine [mitochondrion]
   Genes: Slc22a29

826. HMR 2712 (reversible)
   Octadecatrienoylcarnitine [cytoplasm] + L-Carnitine [mitochondrion] + 8.2973 prot_A0A3B2WB35 [cytoplasm] -> Octadecatrienoylcarnitine [mitochondrion] + L-Carnitine [cytoplasm]
   Genes: Slc22a1

827. HMR 2712
   Octadecatrienoylcarnitine [mitochondrion] + L-Carnitine [cytoplasm] + 8.2973 prot_A0A3B2WB35 [cytoplasm] -> Octadecatrienoylcarnitine [cytoplasm] + L-Carnitine [mitochondrion]
   Genes: Slc22a1

828. HMR 2712 (reversible)
   Octadecatrienoylcarnitine [cytoplasm] + L-Carnitine [mitochondrion] + 2.66563 prot_Q7TPW6 [cytoplasm] -> Octadecatrienoylcarnitine [mitochondrion] + L-Carnitine [cytoplasm]
   Genes: Slc25a20

829. HMR 2712
   Octadecatrienoylcarnitine [mitochondrion] + L-Carnitine [cytoplasm] + 2.66563 prot_Q7TPW6 [cytoplasm] -> Octadecatrienoylcarnitine [cytoplasm] + L-Carnitine [mitochondrion]
   Genes: Slc25a20

830. HMR 2712 (reversible)
   Octadecatrienoylcarnitine [cytoplasm] + L-Carnitine [mitochondrion] + 0.16935 prot_Q8BL03 [cytoplasm] -> Octadecatrienoylcarnitine [mitochondrion] + L-Carnitine [cytoplasm]
   Genes: Slc25a29

831. HMR 2712
   Octadecatrienoylcarnitine [mitochondrion] + L-Carnitine [cytoplasm] + 0.16935 prot_Q8BL03 [cytoplasm] -> Octadecatrienoylcarnitine [cytoplasm] + L-Carnitine [mitochondrion]
   Genes: Slc25a29

832. Carnitine O-Acetyltransferase (reversible)
   L-Carnitine [mitochondrion] + Alpha-Linolenoyl Coenzyme A [mitochondrion] + 0.195369 prot_H7BX88 [cytoplasm] -> Octadecatrienoylcarnitine [mitochondrion] + Coenzyme A [mitochondrion]
   Genes: Crat

833. Carnitine O-Acetyltransferase
   Octadecatrienoylcarnitine [mitochondrion] + Coenzyme A [mitochondrion] + 0.195369 prot_H7BX88 [cytoplasm] -> L-Carnitine [mitochondrion] + Alpha-Linolenoyl Coenzyme A [mitochondrion]
   Genes: Crat

834. Carnitine O-Acetyltransferase (reversible)
   L-Carnitine [mitochondrion] + Alpha-Linolenoyl Coenzyme A [mitochondrion] + 0.0132414 prot_A2A8E7 [cytoplasm] -> Octadecatrienoylcarnitine [mitochondrion] + Coenzyme A [mitochondrion]
   Genes: Cpt2

835. Carnitine O-Acetyltransferase
   Octadecatrienoylcarnitine [mitochondrion] + Coenzyme A [mitochondrion] + 0.0132414 prot_A2A8E7 [cytoplasm] -> L-Carnitine [mitochondrion] + Alpha-Linolenoyl Coenzyme A [mitochondrion]
   Genes: Cpt2

836. HMR 2715
   L-Carnitine [mitochondrion] + 7.81775 prot_Q8VCA0 [cytoplasm] + 6Z,9Z,12Z,15Z-Octadecatetraenoylcarnitine [cytoplasm] -> L-Carnitine [cytoplasm] + 6Z,9Z,12Z,15Z-Octadecatetraenoylcarnitine [mitochondrion]
   Genes: Slc22a19

837. HMR 2715 (reversible)
   L-Carnitine [cytoplasm] + 7.81775 prot_Q8VCA0 [cytoplasm] + 6Z,9Z,12Z,15Z-Octadecatetraenoylcarnitine [mitochondrion] -> L-Carnitine [mitochondrion] + 6Z,9Z,12Z,15Z-Octadecatetraenoylcarnitine [cytoplasm]
   Genes: Slc22a19

838. HMR 2715
   L-Carnitine [mitochondrion] + 4.52644 prot_Q9Z306 [cytoplasm] + 6Z,9Z,12Z,15Z-Octadecatetraenoylcarnitine [cytoplasm] -> L-Carnitine [cytoplasm] + 6Z,9Z,12Z,15Z-Octadecatetraenoylcarnitine [mitochondrion]
   Genes: Slc22a4

839. HMR 2715 (reversible)
   L-Carnitine [cytoplasm] + 4.52644 prot_Q9Z306 [cytoplasm] + 6Z,9Z,12Z,15Z-Octadecatetraenoylcarnitine [mitochondrion] -> L-Carnitine [mitochondrion] + 6Z,9Z,12Z,15Z-Octadecatetraenoylcarnitine [cytoplasm]
   Genes: Slc22a4

840. HMR 2715
   L-Carnitine [mitochondrion] + 3.09369 prot_Q810T7 [cytoplasm] + 6Z,9Z,12Z,15Z-Octadecatetraenoylcarnitine [cytoplasm] -> L-Carnitine [cytoplasm] + 6Z,9Z,12Z,15Z-Octadecatetraenoylcarnitine [mitochondrion]
   Genes: Slc22a30

841. HMR 2715 (reversible)
   L-Carnitine [cytoplasm] + 3.09369 prot_Q810T7 [cytoplasm] + 6Z,9Z,12Z,15Z-Octadecatetraenoylcarnitine [mitochondrion] -> L-Carnitine [mitochondrion] + 6Z,9Z,12Z,15Z-Octadecatetraenoylcarnitine [cytoplasm]
   Genes: Slc22a30

842. HMR 2715
   L-Carnitine [mitochondrion] + 13.5719 prot_Q8VDE6 [cytoplasm] + 6Z,9Z,12Z,15Z-Octadecatetraenoylcarnitine [cytoplasm] -> L-Carnitine [cytoplasm] + 6Z,9Z,12Z,15Z-Octadecatetraenoylcarnitine [mitochondrion]
   Genes: Slc22a26

843. HMR 2715 (reversible)
   L-Carnitine [cytoplasm] + 13.5719 prot_Q8VDE6 [cytoplasm] + 6Z,9Z,12Z,15Z-Octadecatetraenoylcarnitine [mitochondrion] -> L-Carnitine [mitochondrion] + 6Z,9Z,12Z,15Z-Octadecatetraenoylcarnitine [cytoplasm]
   Genes: Slc22a26

844. HMR 2715
   L-Carnitine [mitochondrion] + 1.24268 prot_Q8BWE8 [cytoplasm] + 6Z,9Z,12Z,15Z-Octadecatetraenoylcarnitine [cytoplasm] -> L-Carnitine [cytoplasm] + 6Z,9Z,12Z,15Z-Octadecatetraenoylcarnitine [mitochondrion]
   Genes: Slc22a28

845. HMR 2715 (reversible)
   L-Carnitine [cytoplasm] + 1.24268 prot_Q8BWE8 [cytoplasm] + 6Z,9Z,12Z,15Z-Octadecatetraenoylcarnitine [mitochondrion] -> L-Carnitine [mitochondrion] + 6Z,9Z,12Z,15Z-Octadecatetraenoylcarnitine [cytoplasm]
   Genes: Slc22a28

846. HMR 2715
   L-Carnitine [mitochondrion] + 3.94468 prot_Q76M72 [cytoplasm] + 6Z,9Z,12Z,15Z-Octadecatetraenoylcarnitine [cytoplasm] -> L-Carnitine [cytoplasm] + 6Z,9Z,12Z,15Z-Octadecatetraenoylcarnitine [mitochondrion]
   Genes: Slc22a27

847. HMR 2715 (reversible)
   L-Carnitine [cytoplasm] + 3.94468 prot_Q76M72 [cytoplasm] + 6Z,9Z,12Z,15Z-Octadecatetraenoylcarnitine [mitochondrion] -> L-Carnitine [mitochondrion] + 6Z,9Z,12Z,15Z-Octadecatetraenoylcarnitine [cytoplasm]
   Genes: Slc22a27

848. HMR 2715
   L-Carnitine [mitochondrion] + 1.49338 prot_A0JNU1 [cytoplasm] + 6Z,9Z,12Z,15Z-Octadecatetraenoylcarnitine [cytoplasm] -> L-Carnitine [cytoplasm] + 6Z,9Z,12Z,15Z-Octadecatetraenoylcarnitine [mitochondrion]
   Genes: Slc22a29

849. HMR 2715 (reversible)
   L-Carnitine [cytoplasm] + 1.49338 prot_A0JNU1 [cytoplasm] + 6Z,9Z,12Z,15Z-Octadecatetraenoylcarnitine [mitochondrion] -> L-Carnitine [mitochondrion] + 6Z,9Z,12Z,15Z-Octadecatetraenoylcarnitine [cytoplasm]
   Genes: Slc22a29

850. HMR 2715
   L-Carnitine [mitochondrion] + 25.5549 prot_A0A3B2WB35 [cytoplasm] + 6Z,9Z,12Z,15Z-Octadecatetraenoylcarnitine [cytoplasm] -> L-Carnitine [cytoplasm] + 6Z,9Z,12Z,15Z-Octadecatetraenoylcarnitine [mitochondrion]
   Genes: Slc22a1

851. HMR 2715 (reversible)
   L-Carnitine [cytoplasm] + 25.5549 prot_A0A3B2WB35 [cytoplasm] + 6Z,9Z,12Z,15Z-Octadecatetraenoylcarnitine [mitochondrion] -> L-Carnitine [mitochondrion] + 6Z,9Z,12Z,15Z-Octadecatetraenoylcarnitine [cytoplasm]
   Genes: Slc22a1

852. HMR 2715
   L-Carnitine [mitochondrion] + 5.36892 prot_Q7TPW6 [cytoplasm] + 6Z,9Z,12Z,15Z-Octadecatetraenoylcarnitine [cytoplasm] -> L-Carnitine [cytoplasm] + 6Z,9Z,12Z,15Z-Octadecatetraenoylcarnitine [mitochondrion]
   Genes: Slc25a20

853. HMR 2715 (reversible)
   L-Carnitine [cytoplasm] + 5.36892 prot_Q7TPW6 [cytoplasm] + 6Z,9Z,12Z,15Z-Octadecatetraenoylcarnitine [mitochondrion] -> L-Carnitine [mitochondrion] + 6Z,9Z,12Z,15Z-Octadecatetraenoylcarnitine [cytoplasm]
   Genes: Slc25a20

854. HMR 2715
   L-Carnitine [mitochondrion] + 0.415778 prot_Q8BL03 [cytoplasm] + 6Z,9Z,12Z,15Z-Octadecatetraenoylcarnitine [cytoplasm] -> L-Carnitine [cytoplasm] + 6Z,9Z,12Z,15Z-Octadecatetraenoylcarnitine [mitochondrion]
   Genes: Slc25a29

855. HMR 2715 (reversible)
   L-Carnitine [cytoplasm] + 0.415778 prot_Q8BL03 [cytoplasm] + 6Z,9Z,12Z,15Z-Octadecatetraenoylcarnitine [mitochondrion] -> L-Carnitine [mitochondrion] + 6Z,9Z,12Z,15Z-Octadecatetraenoylcarnitine [cytoplasm]
   Genes: Slc25a29

856. HMR 2718
   L-Carnitine [mitochondrion] + 8Z,11Z,14Z,17Z-Eicosatetraenoylcarnitine [cytoplasm] + 7.81775 prot_Q8VCA0 [cytoplasm] -> L-Carnitine [cytoplasm] + 8Z,11Z,14Z,17Z-Eicosatetraenoylcarnitine [mitochondrion]
   Genes: Slc22a19

857. HMR 2718 (reversible)
   L-Carnitine [cytoplasm] + 8Z,11Z,14Z,17Z-Eicosatetraenoylcarnitine [mitochondrion] + 7.81775 prot_Q8VCA0 [cytoplasm] -> L-Carnitine [mitochondrion] + 8Z,11Z,14Z,17Z-Eicosatetraenoylcarnitine [cytoplasm]
   Genes: Slc22a19

858. HMR 2718
   L-Carnitine [mitochondrion] + 8Z,11Z,14Z,17Z-Eicosatetraenoylcarnitine [cytoplasm] + 4.52644 prot_Q9Z306 [cytoplasm] -> L-Carnitine [cytoplasm] + 8Z,11Z,14Z,17Z-Eicosatetraenoylcarnitine [mitochondrion]
   Genes: Slc22a4

859. HMR 2718 (reversible)
   L-Carnitine [cytoplasm] + 8Z,11Z,14Z,17Z-Eicosatetraenoylcarnitine [mitochondrion] + 4.52644 prot_Q9Z306 [cytoplasm] -> L-Carnitine [mitochondrion] + 8Z,11Z,14Z,17Z-Eicosatetraenoylcarnitine [cytoplasm]
   Genes: Slc22a4

860. HMR 2718
   L-Carnitine [mitochondrion] + 8Z,11Z,14Z,17Z-Eicosatetraenoylcarnitine [cytoplasm] + 3.09369 prot_Q810T7 [cytoplasm] -> L-Carnitine [cytoplasm] + 8Z,11Z,14Z,17Z-Eicosatetraenoylcarnitine [mitochondrion]
   Genes: Slc22a30

861. HMR 2718 (reversible)
   L-Carnitine [cytoplasm] + 8Z,11Z,14Z,17Z-Eicosatetraenoylcarnitine [mitochondrion] + 3.09369 prot_Q810T7 [cytoplasm] -> L-Carnitine [mitochondrion] + 8Z,11Z,14Z,17Z-Eicosatetraenoylcarnitine [cytoplasm]
   Genes: Slc22a30

862. HMR 2718
   L-Carnitine [mitochondrion] + 8Z,11Z,14Z,17Z-Eicosatetraenoylcarnitine [cytoplasm] + 13.5719 prot_Q8VDE6 [cytoplasm] -> L-Carnitine [cytoplasm] + 8Z,11Z,14Z,17Z-Eicosatetraenoylcarnitine [mitochondrion]
   Genes: Slc22a26

863. HMR 2718 (reversible)
   L-Carnitine [cytoplasm] + 8Z,11Z,14Z,17Z-Eicosatetraenoylcarnitine [mitochondrion] + 13.5719 prot_Q8VDE6 [cytoplasm] -> L-Carnitine [mitochondrion] + 8Z,11Z,14Z,17Z-Eicosatetraenoylcarnitine [cytoplasm]
   Genes: Slc22a26

864. HMR 2718
   L-Carnitine [mitochondrion] + 8Z,11Z,14Z,17Z-Eicosatetraenoylcarnitine [cytoplasm] + 1.24268 prot_Q8BWE8 [cytoplasm] -> L-Carnitine [cytoplasm] + 8Z,11Z,14Z,17Z-Eicosatetraenoylcarnitine [mitochondrion]
   Genes: Slc22a28

865. HMR 2718 (reversible)
   L-Carnitine [cytoplasm] + 8Z,11Z,14Z,17Z-Eicosatetraenoylcarnitine [mitochondrion] + 1.24268 prot_Q8BWE8 [cytoplasm] -> L-Carnitine [mitochondrion] + 8Z,11Z,14Z,17Z-Eicosatetraenoylcarnitine [cytoplasm]
   Genes: Slc22a28

866. HMR 2718
   L-Carnitine [mitochondrion] + 8Z,11Z,14Z,17Z-Eicosatetraenoylcarnitine [cytoplasm] + 3.94468 prot_Q76M72 [cytoplasm] -> L-Carnitine [cytoplasm] + 8Z,11Z,14Z,17Z-Eicosatetraenoylcarnitine [mitochondrion]
   Genes: Slc22a27

867. HMR 2718 (reversible)
   L-Carnitine [cytoplasm] + 8Z,11Z,14Z,17Z-Eicosatetraenoylcarnitine [mitochondrion] + 3.94468 prot_Q76M72 [cytoplasm] -> L-Carnitine [mitochondrion] + 8Z,11Z,14Z,17Z-Eicosatetraenoylcarnitine [cytoplasm]
   Genes: Slc22a27

868. HMR 2718
   L-Carnitine [mitochondrion] + 8Z,11Z,14Z,17Z-Eicosatetraenoylcarnitine [cytoplasm] + 1.49338 prot_A0JNU1 [cytoplasm] -> L-Carnitine [cytoplasm] + 8Z,11Z,14Z,17Z-Eicosatetraenoylcarnitine [mitochondrion]
   Genes: Slc22a29

869. HMR 2718 (reversible)
   L-Carnitine [cytoplasm] + 8Z,11Z,14Z,17Z-Eicosatetraenoylcarnitine [mitochondrion] + 1.49338 prot_A0JNU1 [cytoplasm] -> L-Carnitine [mitochondrion] + 8Z,11Z,14Z,17Z-Eicosatetraenoylcarnitine [cytoplasm]
   Genes: Slc22a29

870. HMR 2718
   L-Carnitine [mitochondrion] + 8Z,11Z,14Z,17Z-Eicosatetraenoylcarnitine [cytoplasm] + 25.5549 prot_A0A3B2WB35 [cytoplasm] -> L-Carnitine [cytoplasm] + 8Z,11Z,14Z,17Z-Eicosatetraenoylcarnitine [mitochondrion]
   Genes: Slc22a1

871. HMR 2718 (reversible)
   L-Carnitine [cytoplasm] + 8Z,11Z,14Z,17Z-Eicosatetraenoylcarnitine [mitochondrion] + 25.5549 prot_A0A3B2WB35 [cytoplasm] -> L-Carnitine [mitochondrion] + 8Z,11Z,14Z,17Z-Eicosatetraenoylcarnitine [cytoplasm]
   Genes: Slc22a1

872. HMR 2718
   L-Carnitine [mitochondrion] + 8Z,11Z,14Z,17Z-Eicosatetraenoylcarnitine [cytoplasm] + 5.36892 prot_Q7TPW6 [cytoplasm] -> L-Carnitine [cytoplasm] + 8Z,11Z,14Z,17Z-Eicosatetraenoylcarnitine [mitochondrion]
   Genes: Slc25a20

873. HMR 2718 (reversible)
   L-Carnitine [cytoplasm] + 8Z,11Z,14Z,17Z-Eicosatetraenoylcarnitine [mitochondrion] + 5.36892 prot_Q7TPW6 [cytoplasm] -> L-Carnitine [mitochondrion] + 8Z,11Z,14Z,17Z-Eicosatetraenoylcarnitine [cytoplasm]
   Genes: Slc25a20

874. HMR 2718
   L-Carnitine [mitochondrion] + 8Z,11Z,14Z,17Z-Eicosatetraenoylcarnitine [cytoplasm] + 0.415778 prot_Q8BL03 [cytoplasm] -> L-Carnitine [cytoplasm] + 8Z,11Z,14Z,17Z-Eicosatetraenoylcarnitine [mitochondrion]
   Genes: Slc25a29

875. HMR 2718 (reversible)
   L-Carnitine [cytoplasm] + 8Z,11Z,14Z,17Z-Eicosatetraenoylcarnitine [mitochondrion] + 0.415778 prot_Q8BL03 [cytoplasm] -> L-Carnitine [mitochondrion] + 8Z,11Z,14Z,17Z-Eicosatetraenoylcarnitine [cytoplasm]
   Genes: Slc25a29

876. HMR 2722
   L-Carnitine [mitochondrion] + 7.81775 prot_Q8VCA0 [cytoplasm] + 5Z,8Z,11Z,14Z,17Z-Eicosapentaenoylcarnitine [cytoplasm] -> L-Carnitine [cytoplasm] + 5Z,8Z,11Z,14Z,17Z-Eicosapentaenoylcarnitine [mitochondrion]
   Genes: Slc22a19

877. HMR 2722 (reversible)
   L-Carnitine [cytoplasm] + 7.81775 prot_Q8VCA0 [cytoplasm] + 5Z,8Z,11Z,14Z,17Z-Eicosapentaenoylcarnitine [mitochondrion] -> L-Carnitine [mitochondrion] + 5Z,8Z,11Z,14Z,17Z-Eicosapentaenoylcarnitine [cytoplasm]
   Genes: Slc22a19

878. HMR 2722
   L-Carnitine [mitochondrion] + 4.52644 prot_Q9Z306 [cytoplasm] + 5Z,8Z,11Z,14Z,17Z-Eicosapentaenoylcarnitine [cytoplasm] -> L-Carnitine [cytoplasm] + 5Z,8Z,11Z,14Z,17Z-Eicosapentaenoylcarnitine [mitochondrion]
   Genes: Slc22a4

879. HMR 2722 (reversible)
   L-Carnitine [cytoplasm] + 4.52644 prot_Q9Z306 [cytoplasm] + 5Z,8Z,11Z,14Z,17Z-Eicosapentaenoylcarnitine [mitochondrion] -> L-Carnitine [mitochondrion] + 5Z,8Z,11Z,14Z,17Z-Eicosapentaenoylcarnitine [cytoplasm]
   Genes: Slc22a4

880. HMR 2722
   L-Carnitine [mitochondrion] + 3.09369 prot_Q810T7 [cytoplasm] + 5Z,8Z,11Z,14Z,17Z-Eicosapentaenoylcarnitine [cytoplasm] -> L-Carnitine [cytoplasm] + 5Z,8Z,11Z,14Z,17Z-Eicosapentaenoylcarnitine [mitochondrion]
   Genes: Slc22a30

881. HMR 2722 (reversible)
   L-Carnitine [cytoplasm] + 3.09369 prot_Q810T7 [cytoplasm] + 5Z,8Z,11Z,14Z,17Z-Eicosapentaenoylcarnitine [mitochondrion] -> L-Carnitine [mitochondrion] + 5Z,8Z,11Z,14Z,17Z-Eicosapentaenoylcarnitine [cytoplasm]
   Genes: Slc22a30

882. HMR 2722
   L-Carnitine [mitochondrion] + 13.5719 prot_Q8VDE6 [cytoplasm] + 5Z,8Z,11Z,14Z,17Z-Eicosapentaenoylcarnitine [cytoplasm] -> L-Carnitine [cytoplasm] + 5Z,8Z,11Z,14Z,17Z-Eicosapentaenoylcarnitine [mitochondrion]
   Genes: Slc22a26

883. HMR 2722 (reversible)
   L-Carnitine [cytoplasm] + 13.5719 prot_Q8VDE6 [cytoplasm] + 5Z,8Z,11Z,14Z,17Z-Eicosapentaenoylcarnitine [mitochondrion] -> L-Carnitine [mitochondrion] + 5Z,8Z,11Z,14Z,17Z-Eicosapentaenoylcarnitine [cytoplasm]
   Genes: Slc22a26

884. HMR 2722
   L-Carnitine [mitochondrion] + 1.24268 prot_Q8BWE8 [cytoplasm] + 5Z,8Z,11Z,14Z,17Z-Eicosapentaenoylcarnitine [cytoplasm] -> L-Carnitine [cytoplasm] + 5Z,8Z,11Z,14Z,17Z-Eicosapentaenoylcarnitine [mitochondrion]
   Genes: Slc22a28

885. HMR 2722 (reversible)
   L-Carnitine [cytoplasm] + 1.24268 prot_Q8BWE8 [cytoplasm] + 5Z,8Z,11Z,14Z,17Z-Eicosapentaenoylcarnitine [mitochondrion] -> L-Carnitine [mitochondrion] + 5Z,8Z,11Z,14Z,17Z-Eicosapentaenoylcarnitine [cytoplasm]
   Genes: Slc22a28

886. HMR 2722
   L-Carnitine [mitochondrion] + 3.94468 prot_Q76M72 [cytoplasm] + 5Z,8Z,11Z,14Z,17Z-Eicosapentaenoylcarnitine [cytoplasm] -> L-Carnitine [cytoplasm] + 5Z,8Z,11Z,14Z,17Z-Eicosapentaenoylcarnitine [mitochondrion]
   Genes: Slc22a27

887. HMR 2722 (reversible)
   L-Carnitine [cytoplasm] + 3.94468 prot_Q76M72 [cytoplasm] + 5Z,8Z,11Z,14Z,17Z-Eicosapentaenoylcarnitine [mitochondrion] -> L-Carnitine [mitochondrion] + 5Z,8Z,11Z,14Z,17Z-Eicosapentaenoylcarnitine [cytoplasm]
   Genes: Slc22a27

888. HMR 2722
   L-Carnitine [mitochondrion] + 1.49338 prot_A0JNU1 [cytoplasm] + 5Z,8Z,11Z,14Z,17Z-Eicosapentaenoylcarnitine [cytoplasm] -> L-Carnitine [cytoplasm] + 5Z,8Z,11Z,14Z,17Z-Eicosapentaenoylcarnitine [mitochondrion]
   Genes: Slc22a29

889. HMR 2722 (reversible)
   L-Carnitine [cytoplasm] + 1.49338 prot_A0JNU1 [cytoplasm] + 5Z,8Z,11Z,14Z,17Z-Eicosapentaenoylcarnitine [mitochondrion] -> L-Carnitine [mitochondrion] + 5Z,8Z,11Z,14Z,17Z-Eicosapentaenoylcarnitine [cytoplasm]
   Genes: Slc22a29

890. HMR 2722
   L-Carnitine [mitochondrion] + 25.5549 prot_A0A3B2WB35 [cytoplasm] + 5Z,8Z,11Z,14Z,17Z-Eicosapentaenoylcarnitine [cytoplasm] -> L-Carnitine [cytoplasm] + 5Z,8Z,11Z,14Z,17Z-Eicosapentaenoylcarnitine [mitochondrion]
   Genes: Slc22a1

891. HMR 2722 (reversible)
   L-Carnitine [cytoplasm] + 25.5549 prot_A0A3B2WB35 [cytoplasm] + 5Z,8Z,11Z,14Z,17Z-Eicosapentaenoylcarnitine [mitochondrion] -> L-Carnitine [mitochondrion] + 5Z,8Z,11Z,14Z,17Z-Eicosapentaenoylcarnitine [cytoplasm]
   Genes: Slc22a1

892. HMR 2722
   L-Carnitine [mitochondrion] + 5.36892 prot_Q7TPW6 [cytoplasm] + 5Z,8Z,11Z,14Z,17Z-Eicosapentaenoylcarnitine [cytoplasm] -> L-Carnitine [cytoplasm] + 5Z,8Z,11Z,14Z,17Z-Eicosapentaenoylcarnitine [mitochondrion]
   Genes: Slc25a20

893. HMR 2722 (reversible)
   L-Carnitine [cytoplasm] + 5.36892 prot_Q7TPW6 [cytoplasm] + 5Z,8Z,11Z,14Z,17Z-Eicosapentaenoylcarnitine [mitochondrion] -> L-Carnitine [mitochondrion] + 5Z,8Z,11Z,14Z,17Z-Eicosapentaenoylcarnitine [cytoplasm]
   Genes: Slc25a20

894. HMR 2722
   L-Carnitine [mitochondrion] + 0.415778 prot_Q8BL03 [cytoplasm] + 5Z,8Z,11Z,14Z,17Z-Eicosapentaenoylcarnitine [cytoplasm] -> L-Carnitine [cytoplasm] + 5Z,8Z,11Z,14Z,17Z-Eicosapentaenoylcarnitine [mitochondrion]
   Genes: Slc25a29

895. HMR 2722 (reversible)
   L-Carnitine [cytoplasm] + 0.415778 prot_Q8BL03 [cytoplasm] + 5Z,8Z,11Z,14Z,17Z-Eicosapentaenoylcarnitine [mitochondrion] -> L-Carnitine [mitochondrion] + 5Z,8Z,11Z,14Z,17Z-Eicosapentaenoylcarnitine [cytoplasm]
   Genes: Slc25a29

896. HMR 2727
   7Z,10Z,13Z,16Z,19Z-Docosapentaenoylcarnitine [cytoplasm] + L-Carnitine [mitochondrion] + 7.81775 prot_Q8VCA0 [cytoplasm] -> 7Z,10Z,13Z,16Z,19Z-Docosapentaenoylcarnitine [mitochondrion] + L-Carnitine [cytoplasm]
   Genes: Slc22a19

897. HMR 2727 (reversible)
   7Z,10Z,13Z,16Z,19Z-Docosapentaenoylcarnitine [mitochondrion] + L-Carnitine [cytoplasm] + 7.81775 prot_Q8VCA0 [cytoplasm] -> 7Z,10Z,13Z,16Z,19Z-Docosapentaenoylcarnitine [cytoplasm] + L-Carnitine [mitochondrion]
   Genes: Slc22a19

898. HMR 2727
   7Z,10Z,13Z,16Z,19Z-Docosapentaenoylcarnitine [cytoplasm] + L-Carnitine [mitochondrion] + 4.52644 prot_Q9Z306 [cytoplasm] -> 7Z,10Z,13Z,16Z,19Z-Docosapentaenoylcarnitine [mitochondrion] + L-Carnitine [cytoplasm]
   Genes: Slc22a4

899. HMR 2727 (reversible)
   7Z,10Z,13Z,16Z,19Z-Docosapentaenoylcarnitine [mitochondrion] + L-Carnitine [cytoplasm] + 4.52644 prot_Q9Z306 [cytoplasm] -> 7Z,10Z,13Z,16Z,19Z-Docosapentaenoylcarnitine [cytoplasm] + L-Carnitine [mitochondrion]
   Genes: Slc22a4

900. HMR 2727
   7Z,10Z,13Z,16Z,19Z-Docosapentaenoylcarnitine [cytoplasm] + L-Carnitine [mitochondrion] + 3.09369 prot_Q810T7 [cytoplasm] -> 7Z,10Z,13Z,16Z,19Z-Docosapentaenoylcarnitine [mitochondrion] + L-Carnitine [cytoplasm]
   Genes: Slc22a30

901. HMR 2727 (reversible)
   7Z,10Z,13Z,16Z,19Z-Docosapentaenoylcarnitine [mitochondrion] + L-Carnitine [cytoplasm] + 3.09369 prot_Q810T7 [cytoplasm] -> 7Z,10Z,13Z,16Z,19Z-Docosapentaenoylcarnitine [cytoplasm] + L-Carnitine [mitochondrion]
   Genes: Slc22a30

902. HMR 2727
   7Z,10Z,13Z,16Z,19Z-Docosapentaenoylcarnitine [cytoplasm] + L-Carnitine [mitochondrion] + 13.5719 prot_Q8VDE6 [cytoplasm] -> 7Z,10Z,13Z,16Z,19Z-Docosapentaenoylcarnitine [mitochondrion] + L-Carnitine [cytoplasm]
   Genes: Slc22a26

903. HMR 2727 (reversible)
   7Z,10Z,13Z,16Z,19Z-Docosapentaenoylcarnitine [mitochondrion] + L-Carnitine [cytoplasm] + 13.5719 prot_Q8VDE6 [cytoplasm] -> 7Z,10Z,13Z,16Z,19Z-Docosapentaenoylcarnitine [cytoplasm] + L-Carnitine [mitochondrion]
   Genes: Slc22a26

904. HMR 2727
   7Z,10Z,13Z,16Z,19Z-Docosapentaenoylcarnitine [cytoplasm] + L-Carnitine [mitochondrion] + 1.24268 prot_Q8BWE8 [cytoplasm] -> 7Z,10Z,13Z,16Z,19Z-Docosapentaenoylcarnitine [mitochondrion] + L-Carnitine [cytoplasm]
   Genes: Slc22a28

905. HMR 2727 (reversible)
   7Z,10Z,13Z,16Z,19Z-Docosapentaenoylcarnitine [mitochondrion] + L-Carnitine [cytoplasm] + 1.24268 prot_Q8BWE8 [cytoplasm] -> 7Z,10Z,13Z,16Z,19Z-Docosapentaenoylcarnitine [cytoplasm] + L-Carnitine [mitochondrion]
   Genes: Slc22a28

906. HMR 2727
   7Z,10Z,13Z,16Z,19Z-Docosapentaenoylcarnitine [cytoplasm] + L-Carnitine [mitochondrion] + 3.94468 prot_Q76M72 [cytoplasm] -> 7Z,10Z,13Z,16Z,19Z-Docosapentaenoylcarnitine [mitochondrion] + L-Carnitine [cytoplasm]
   Genes: Slc22a27

907. HMR 2727 (reversible)
   7Z,10Z,13Z,16Z,19Z-Docosapentaenoylcarnitine [mitochondrion] + L-Carnitine [cytoplasm] + 3.94468 prot_Q76M72 [cytoplasm] -> 7Z,10Z,13Z,16Z,19Z-Docosapentaenoylcarnitine [cytoplasm] + L-Carnitine [mitochondrion]
   Genes: Slc22a27

908. HMR 2727
   7Z,10Z,13Z,16Z,19Z-Docosapentaenoylcarnitine [cytoplasm] + L-Carnitine [mitochondrion] + 1.49338 prot_A0JNU1 [cytoplasm] -> 7Z,10Z,13Z,16Z,19Z-Docosapentaenoylcarnitine [mitochondrion] + L-Carnitine [cytoplasm]
   Genes: Slc22a29

909. HMR 2727 (reversible)
   7Z,10Z,13Z,16Z,19Z-Docosapentaenoylcarnitine [mitochondrion] + L-Carnitine [cytoplasm] + 1.49338 prot_A0JNU1 [cytoplasm] -> 7Z,10Z,13Z,16Z,19Z-Docosapentaenoylcarnitine [cytoplasm] + L-Carnitine [mitochondrion]
   Genes: Slc22a29

910. HMR 2727
   7Z,10Z,13Z,16Z,19Z-Docosapentaenoylcarnitine [cytoplasm] + L-Carnitine [mitochondrion] + 25.5549 prot_A0A3B2WB35 [cytoplasm] -> 7Z,10Z,13Z,16Z,19Z-Docosapentaenoylcarnitine [mitochondrion] + L-Carnitine [cytoplasm]
   Genes: Slc22a1

911. HMR 2727 (reversible)
   7Z,10Z,13Z,16Z,19Z-Docosapentaenoylcarnitine [mitochondrion] + L-Carnitine [cytoplasm] + 25.5549 prot_A0A3B2WB35 [cytoplasm] -> 7Z,10Z,13Z,16Z,19Z-Docosapentaenoylcarnitine [cytoplasm] + L-Carnitine [mitochondrion]
   Genes: Slc22a1

912. HMR 2727
   7Z,10Z,13Z,16Z,19Z-Docosapentaenoylcarnitine [cytoplasm] + L-Carnitine [mitochondrion] + 5.36892 prot_Q7TPW6 [cytoplasm] -> 7Z,10Z,13Z,16Z,19Z-Docosapentaenoylcarnitine [mitochondrion] + L-Carnitine [cytoplasm]
   Genes: Slc25a20

913. HMR 2727 (reversible)
   7Z,10Z,13Z,16Z,19Z-Docosapentaenoylcarnitine [mitochondrion] + L-Carnitine [cytoplasm] + 5.36892 prot_Q7TPW6 [cytoplasm] -> 7Z,10Z,13Z,16Z,19Z-Docosapentaenoylcarnitine [cytoplasm] + L-Carnitine [mitochondrion]
   Genes: Slc25a20

914. HMR 2727
   7Z,10Z,13Z,16Z,19Z-Docosapentaenoylcarnitine [cytoplasm] + L-Carnitine [mitochondrion] + 0.415778 prot_Q8BL03 [cytoplasm] -> 7Z,10Z,13Z,16Z,19Z-Docosapentaenoylcarnitine [mitochondrion] + L-Carnitine [cytoplasm]
   Genes: Slc25a29

915. HMR 2727 (reversible)
   7Z,10Z,13Z,16Z,19Z-Docosapentaenoylcarnitine [mitochondrion] + L-Carnitine [cytoplasm] + 0.415778 prot_Q8BL03 [cytoplasm] -> 7Z,10Z,13Z,16Z,19Z-Docosapentaenoylcarnitine [cytoplasm] + L-Carnitine [mitochondrion]
   Genes: Slc25a29

916. HMR 2731 (reversible)
   Docosahexaenoylcarnitine [cytoplasm] + L-Carnitine [mitochondrion] + 4.10346 prot_Q8VCA0 [cytoplasm] -> Docosahexaenoylcarnitine [mitochondrion] + L-Carnitine [cytoplasm]
   Genes: Slc22a19

917. HMR 2731
   Docosahexaenoylcarnitine [mitochondrion] + L-Carnitine [cytoplasm] + 4.10346 prot_Q8VCA0 [cytoplasm] -> Docosahexaenoylcarnitine [cytoplasm] + L-Carnitine [mitochondrion]
   Genes: Slc22a19

918. HMR 2731 (reversible)
   Docosahexaenoylcarnitine [cytoplasm] + L-Carnitine [mitochondrion] + 3.89614 prot_Q9Z306 [cytoplasm] -> Docosahexaenoylcarnitine [mitochondrion] + L-Carnitine [cytoplasm]
   Genes: Slc22a4

919. HMR 2731
   Docosahexaenoylcarnitine [mitochondrion] + L-Carnitine [cytoplasm] + 3.89614 prot_Q9Z306 [cytoplasm] -> Docosahexaenoylcarnitine [cytoplasm] + L-Carnitine [mitochondrion]
   Genes: Slc22a4

920. HMR 2731 (reversible)
   Docosahexaenoylcarnitine [cytoplasm] + L-Carnitine [mitochondrion] + 2.58983 prot_Q810T7 [cytoplasm] -> Docosahexaenoylcarnitine [mitochondrion] + L-Carnitine [cytoplasm]
   Genes: Slc22a30

921. HMR 2731
   Docosahexaenoylcarnitine [mitochondrion] + L-Carnitine [cytoplasm] + 2.58983 prot_Q810T7 [cytoplasm] -> Docosahexaenoylcarnitine [cytoplasm] + L-Carnitine [mitochondrion]
   Genes: Slc22a30

922. HMR 2731 (reversible)
   Docosahexaenoylcarnitine [cytoplasm] + L-Carnitine [mitochondrion] + 5.30845 prot_Q8VDE6 [cytoplasm] -> Docosahexaenoylcarnitine [mitochondrion] + L-Carnitine [cytoplasm]
   Genes: Slc22a26

923. HMR 2731
   Docosahexaenoylcarnitine [mitochondrion] + L-Carnitine [cytoplasm] + 5.30845 prot_Q8VDE6 [cytoplasm] -> Docosahexaenoylcarnitine [cytoplasm] + L-Carnitine [mitochondrion]
   Genes: Slc22a26

924. HMR 2731 (reversible)
   Docosahexaenoylcarnitine [cytoplasm] + L-Carnitine [mitochondrion] + 1.24268 prot_Q8BWE8 [cytoplasm] -> Docosahexaenoylcarnitine [mitochondrion] + L-Carnitine [cytoplasm]
   Genes: Slc22a28

925. HMR 2731
   Docosahexaenoylcarnitine [mitochondrion] + L-Carnitine [cytoplasm] + 1.24268 prot_Q8BWE8 [cytoplasm] -> Docosahexaenoylcarnitine [cytoplasm] + L-Carnitine [mitochondrion]
   Genes: Slc22a28

926. HMR 2731 (reversible)
   Docosahexaenoylcarnitine [cytoplasm] + L-Carnitine [mitochondrion] + 2.94601 prot_Q76M72 [cytoplasm] -> Docosahexaenoylcarnitine [mitochondrion] + L-Carnitine [cytoplasm]
   Genes: Slc22a27

927. HMR 2731
   Docosahexaenoylcarnitine [mitochondrion] + L-Carnitine [cytoplasm] + 2.94601 prot_Q76M72 [cytoplasm] -> Docosahexaenoylcarnitine [cytoplasm] + L-Carnitine [mitochondrion]
   Genes: Slc22a27

928. HMR 2731 (reversible)
   Docosahexaenoylcarnitine [cytoplasm] + L-Carnitine [mitochondrion] + 1.49338 prot_A0JNU1 [cytoplasm] -> Docosahexaenoylcarnitine [mitochondrion] + L-Carnitine [cytoplasm]
   Genes: Slc22a29

929. HMR 2731
   Docosahexaenoylcarnitine [mitochondrion] + L-Carnitine [cytoplasm] + 1.49338 prot_A0JNU1 [cytoplasm] -> Docosahexaenoylcarnitine [cytoplasm] + L-Carnitine [mitochondrion]
   Genes: Slc22a29

930. HMR 2731 (reversible)
   Docosahexaenoylcarnitine [cytoplasm] + L-Carnitine [mitochondrion] + 3.60525 prot_A0A3B2WB35 [cytoplasm] -> Docosahexaenoylcarnitine [mitochondrion] + L-Carnitine [cytoplasm]
   Genes: Slc22a1

931. HMR 2731
   Docosahexaenoylcarnitine [mitochondrion] + L-Carnitine [cytoplasm] + 3.60525 prot_A0A3B2WB35 [cytoplasm] -> Docosahexaenoylcarnitine [cytoplasm] + L-Carnitine [mitochondrion]
   Genes: Slc22a1

932. HMR 2731 (reversible)
   Docosahexaenoylcarnitine [cytoplasm] + L-Carnitine [mitochondrion] + 2.56807 prot_Q7TPW6 [cytoplasm] -> Docosahexaenoylcarnitine [mitochondrion] + L-Carnitine [cytoplasm]
   Genes: Slc25a20

933. HMR 2731
   Docosahexaenoylcarnitine [mitochondrion] + L-Carnitine [cytoplasm] + 2.56807 prot_Q7TPW6 [cytoplasm] -> Docosahexaenoylcarnitine [cytoplasm] + L-Carnitine [mitochondrion]
   Genes: Slc25a20

934. HMR 2731 (reversible)
   Docosahexaenoylcarnitine [cytoplasm] + L-Carnitine [mitochondrion] + 0.415778 prot_Q8BL03 [cytoplasm] -> Docosahexaenoylcarnitine [mitochondrion] + L-Carnitine [cytoplasm]
   Genes: Slc25a29

935. HMR 2731
   Docosahexaenoylcarnitine [mitochondrion] + L-Carnitine [cytoplasm] + 0.415778 prot_Q8BL03 [cytoplasm] -> Docosahexaenoylcarnitine [cytoplasm] + L-Carnitine [mitochondrion]
   Genes: Slc25a29

936. HMR 2734
   11Z,14Z,17Z-Eicosatrienoylcarnitine [cytoplasm] + L-Carnitine [mitochondrion] + 7.81775 prot_Q8VCA0 [cytoplasm] -> 11Z,14Z,17Z-Eicosatrienoylcarnitine [mitochondrion] + L-Carnitine [cytoplasm]
   Genes: Slc22a19

937. HMR 2734 (reversible)
   11Z,14Z,17Z-Eicosatrienoylcarnitine [mitochondrion] + L-Carnitine [cytoplasm] + 7.81775 prot_Q8VCA0 [cytoplasm] -> 11Z,14Z,17Z-Eicosatrienoylcarnitine [cytoplasm] + L-Carnitine [mitochondrion]
   Genes: Slc22a19

938. HMR 2734
   11Z,14Z,17Z-Eicosatrienoylcarnitine [cytoplasm] + L-Carnitine [mitochondrion] + 4.52644 prot_Q9Z306 [cytoplasm] -> 11Z,14Z,17Z-Eicosatrienoylcarnitine [mitochondrion] + L-Carnitine [cytoplasm]
   Genes: Slc22a4

939. HMR 2734 (reversible)
   11Z,14Z,17Z-Eicosatrienoylcarnitine [mitochondrion] + L-Carnitine [cytoplasm] + 4.52644 prot_Q9Z306 [cytoplasm] -> 11Z,14Z,17Z-Eicosatrienoylcarnitine [cytoplasm] + L-Carnitine [mitochondrion]
   Genes: Slc22a4

940. HMR 2734
   11Z,14Z,17Z-Eicosatrienoylcarnitine [cytoplasm] + L-Carnitine [mitochondrion] + 3.09369 prot_Q810T7 [cytoplasm] -> 11Z,14Z,17Z-Eicosatrienoylcarnitine [mitochondrion] + L-Carnitine [cytoplasm]
   Genes: Slc22a30

941. HMR 2734 (reversible)
   11Z,14Z,17Z-Eicosatrienoylcarnitine [mitochondrion] + L-Carnitine [cytoplasm] + 3.09369 prot_Q810T7 [cytoplasm] -> 11Z,14Z,17Z-Eicosatrienoylcarnitine [cytoplasm] + L-Carnitine [mitochondrion]
   Genes: Slc22a30

942. HMR 2734
   11Z,14Z,17Z-Eicosatrienoylcarnitine [cytoplasm] + L-Carnitine [mitochondrion] + 13.5719 prot_Q8VDE6 [cytoplasm] -> 11Z,14Z,17Z-Eicosatrienoylcarnitine [mitochondrion] + L-Carnitine [cytoplasm]
   Genes: Slc22a26

943. HMR 2734 (reversible)
   11Z,14Z,17Z-Eicosatrienoylcarnitine [mitochondrion] + L-Carnitine [cytoplasm] + 13.5719 prot_Q8VDE6 [cytoplasm] -> 11Z,14Z,17Z-Eicosatrienoylcarnitine [cytoplasm] + L-Carnitine [mitochondrion]
   Genes: Slc22a26

944. HMR 2734
   11Z,14Z,17Z-Eicosatrienoylcarnitine [cytoplasm] + L-Carnitine [mitochondrion] + 1.24268 prot_Q8BWE8 [cytoplasm] -> 11Z,14Z,17Z-Eicosatrienoylcarnitine [mitochondrion] + L-Carnitine [cytoplasm]
   Genes: Slc22a28

945. HMR 2734 (reversible)
   11Z,14Z,17Z-Eicosatrienoylcarnitine [mitochondrion] + L-Carnitine [cytoplasm] + 1.24268 prot_Q8BWE8 [cytoplasm] -> 11Z,14Z,17Z-Eicosatrienoylcarnitine [cytoplasm] + L-Carnitine [mitochondrion]
   Genes: Slc22a28

946. HMR 2734
   11Z,14Z,17Z-Eicosatrienoylcarnitine [cytoplasm] + L-Carnitine [mitochondrion] + 3.94468 prot_Q76M72 [cytoplasm] -> 11Z,14Z,17Z-Eicosatrienoylcarnitine [mitochondrion] + L-Carnitine [cytoplasm]
   Genes: Slc22a27

947. HMR 2734 (reversible)
   11Z,14Z,17Z-Eicosatrienoylcarnitine [mitochondrion] + L-Carnitine [cytoplasm] + 3.94468 prot_Q76M72 [cytoplasm] -> 11Z,14Z,17Z-Eicosatrienoylcarnitine [cytoplasm] + L-Carnitine [mitochondrion]
   Genes: Slc22a27

948. HMR 2734
   11Z,14Z,17Z-Eicosatrienoylcarnitine [cytoplasm] + L-Carnitine [mitochondrion] + 1.49338 prot_A0JNU1 [cytoplasm] -> 11Z,14Z,17Z-Eicosatrienoylcarnitine [mitochondrion] + L-Carnitine [cytoplasm]
   Genes: Slc22a29

Subsystem: Transport, mitochondrial